One subsystem of AGORA2 Escherichia coli MP021552 12, a genome-scale metabolic model of Escherichia coli MP021552 12, version 2.01: 7 reactions and 7 genes.

1. 4 Hydroxybenzaldehyde NADP oxidoreductase
   4-Hydroxybenzaldehyde (iJN746) + H2O + NADP+ => 4-hydroxybenzoate + 2 H+ + NADPH  (cytosol)
   Genes: WP_001374986.1
   MetaNetX MNXR10055

2. 4 hydroxybenzoate carboxy lyase phenol forming
   4-hydroxybenzoate + H+ <=> CO2 + Phenol  (cytosol)
   Genes: ECMP02155212_RS03720
   MetaNetX MNXR7063

3. 4-Nitrophenyl phosphate phosphohydrolase, EC 3.1.3.1, 3.1.3.2, 3.1.3.41
   4-nitrophenyl phosphate(2-) + H2O => H+ + phosphate + 4-Hydroxynitrobenzene, p-Nitrophenol  (cytosol)
   Genes: ECMP02155212_RS23190 or WP_001356231.1
   MetaNetX MNXR6332

4. ATP:anthranilate N-adenylyltransferase
   anthranilate + ATP <=> N-Adenylylanthranilate + Diphosphate  (cytosol)
   Genes: ECMP02155212_RS24740

5. 4-aminobenzoate,NADPH:oxygen oxidoreductase (1-hydroxylating, decarboxylating)
   4-Aminobenzoate + 2 H+ + NADPH + O2 => 4-Aminophenol + CO2 + H2O + NADP+  (cytosol)
   Genes: ECMP02155212_RS24080

6. 4-aminobenzoate,NADH:oxygen oxidoreductase (1-hydroxylating, decarboxylating)
   4-Aminobenzoate + 2 H+ + NADH + O2 => 4-Aminophenol + CO2 + H2O + NAD+  (cytosol)
   Genes: ECMP02155212_RS24080

7. Acylamide aminohydrolase, EC 3.5.1.4
   Benzamide + H2O => benzoate + Ammonium  (cytosol)
   Genes: ECMP02155212_RS24430
   MetaNetX MNXR93869

Genes: WP_001374986.1, ECMP02155212_RS03720, ECMP02155212_RS23190, WP_001356231.1, ECMP02155212_RS24740, ECMP02155212_RS24080, ECMP02155212_RS24430

Subsystem: Aminobenzoate degradation